One subsystem of R_gnavus (DriesClose/Validation-PaRMMoSaHN), a genome-scale metabolic model of an organism or community that the file does not name: 4 reactions and 1 gene.

reaction | equation | compartment | EC | gene rule | PMID
alpha-ribazole 5-phosphate phosphatase | H2O + alpha-Ribazole 5'-phosphate -> Phosphate + alpha-Ribazole | cytosol | 3.1.3.73 | - | -
Adenosylcobalamin 5'-phosphate synthase | alpha-Ribazole + Adenosylcobinamide-GDP <-> H+ + GMP + Calomide | cytosol | 2.7.8.26 | BPNJPA_05185 | -
adenosylcobinamide-GDP ribazoletransferase | Adenosylcobinamide-GDP + N1-(5-Phospho-alpha-D-ribosyl)-5-hydroxybenzimidazole -> H+ + GMP + Coalpha-[alpha-(5-hydroxybenzimidazolyl)]-Cobeta-adenosylcobamide 5'-phosphate | cytosol | 2.7.8.26 | BPNJPA_05185 | -
adenosylcobalamin/?-ribazole phosphatase | H2O + Coalpha-[alpha-(5-hydroxybenzimidazolyl)]-Cobeta-adenosylcobamide 5'-phosphate -> Phosphate + Coalpha-[alpha-(5-hydroxybenzimidazolyl)]-Cobeta-adenosylcobamide | cytosol | 3.1.3.73 | - | -

Subsystem: phenyl adenosylcobamide biosynthesis from adenosylcobinamide-GDP